pentose phosphate pathway (partial) in an organism or community that the file does not name
Subsystem of filtered-Reactions.tbl (DriesClose/Validation-PaRMMoSaHN), a genome-scale metabolic model of an organism or community that the file does not name. It holds 11 reactions and 2 genes.

1. D-Ribulose-5-phosphate 3-epimerase (rxn01116_c0), EC 5.1.3.1
   D-Ribulose5-phosphate <=> D-Xylulose5-phosphate  (cytosol)
   Genes: MAHDIM_11200

2. D-Fructose 6-phosphate:D-glyceraldehyde-3-phosphate glycolaldehyde transferase (rxn00785_c0), EC 2.2.1.1
   D-fructose-6-phosphate + Glyceraldehyde3-phosphate <=> D-Xylulose5-phosphate + D-Erythrose4-phosphate  (cytosol)
   Genes: MAHDIM_09155

3. Sedoheptulose-7-phosphate:D-glyceraldehyde-3-phosphate glycolaldehyde transferase (rxn01200_c0), EC 2.2.1.1
   Glyceraldehyde3-phosphate + Sedoheptulose7-phosphate <=> ribose-5-phosphate + D-Xylulose5-phosphate  (cytosol)
   Genes: MAHDIM_09155

4. sedoheptulose-7-phosphate:D-glyceraldehyde-3-phosphate glycolaldehydetransferase (rxn04443_c0), EC 2.2.1.1
   ribose-5-phosphate + Aminofructose 6-phosphate <=> Sedoheptulose7-phosphate + Iminoerythrose 4-phosphate  (cytosol)
   Genes: MAHDIM_09155

5. D-Sedoheptulose-7-phosphate:thiamin diphosphate glycolaldehydetransferase (rxn04678_c0), EC 2.2.1.1
   TPP + Sedoheptulose7-phosphate <=> ribose-5-phosphate + 2-(1,2-Dihydroxyethyl)-TPP  (cytosol)
   Genes: MAHDIM_09155

6. D-xylulose-5-phosphate:thiamin diphosphate glycolaldehydetransferase (rxn04676_c0), EC 2.2.1.1
   TPP + D-Xylulose5-phosphate <=> Glyceraldehyde3-phosphate + 2-(1,2-Dihydroxyethyl)-TPP  (cytosol)
   Genes: MAHDIM_09155

7. Sedoheptulose-7-phosphate:D-glyceraldehyde-3-phosphate glycolaldehyde transferase (rxn15228_c0), EC 2.2.1.1
   Glyceraldehyde3-phosphate + Sedoheptulose7-phosphate <=> D-Xylulose5-phosphate + alpha-D-Ribose 5-phosphate  (cytosol)
   Genes: MAHDIM_09155

8. beta-D-Fructose 6-phosphate:D-glyceraldehyde-3-phosphate glycolaldehyde transferase (rxn15271_c0), EC 2.2.1.1
   Glyceraldehyde3-phosphate + 6-O-phosphonato-beta-D-fructofuranose <=> D-Xylulose5-phosphate + D-Erythrose4-phosphate  (cytosol)
   Genes: MAHDIM_09155

9. sedoheptulose-7-phosphate:D-glyceraldehyde-3-phosphate glycolaldehydetransferase (rxn15630_c0), EC 2.2.1.1
   Aminofructose 6-phosphate + alpha-D-Ribose 5-phosphate <=> Sedoheptulose7-phosphate + Iminoerythrose 4-phosphate  (cytosol)
   Genes: MAHDIM_09155

10. D-Sedoheptulose-7-phosphate:thiamin diphosphate glycolaldehydetransferase (rxn15640_c0), EC 2.2.1.1
   TPP + Sedoheptulose7-phosphate <=> 2-(1,2-Dihydroxyethyl)-TPP + alpha-D-Ribose 5-phosphate  (cytosol)
   Genes: MAHDIM_09155

11. Ribulose Phosphate 3 Epimerase (rxn33862_c0), EC 5.1.3.1
   L-ribulose-5-phosphate <=> L-Xylulose 5-phosphate  (cytosol)
   Genes: MAHDIM_11200

Genes: MAHDIM_09155, MAHDIM_11200